Pyruvate metabolism in Escherichia coli (genome 562.55805)
Subsystem of BiGGr 562_55805, a genome-scale metabolic model of Escherichia coli (genome 562.55805). It holds 9 reactions and 34 genes.
The model file names no subsystems; reactions are grouped by the subsystem or pathway that their identifiers have in BiGG, VMH, KEGG or MetaCyc, so a group may be only a fragment of its pathway.

- acetate + ATP(4-) <-> acetyl phosphate(2-) + ADP(3-) in the cytosol. acetate kinase (EC 2.7.2.1, 2.7.2.15), encoded by ALJNPMLL_01618 or ALJNPMLL_02088 or ALJNPMLL_00694.
- acetyl-CoA(4-) + phosphate <-> acetyl phosphate(2-) + coenzyme A(4-) in the cytosol. phosphotransacetylase (EC 2.3.1.8), encoded by ALJNPMLL_01617 or ALJNPMLL_01468.
- acetaldehyde + coenzyme A(4-) + NAD(1-) <-> acetyl-CoA(4-) + hydron + NADH(2-) in the cytosol. acetaldehyde dehydrogenase (acetylating) (EC 1.2.1.10), encoded by ALJNPMLL_03713 or ALJNPMLL_02709.
- ethanol + NAD(1-) <-> acetaldehyde + hydron + NADH(2-) in the cytosol. alcohol dehydrogenase (ethanol) (EC 1.1.1.1, 1.1.1.71), encoded by ALJNPMLL_02709 or ALJNPMLL_02508.
- hydron + oxaloacetate(2-) -> CO2 + pyruvate in the cytosol. oxaloacetate decarboxylase (EC 1.1.1.38, 1.1.1.40, 4.1.1.3), encoded by ALJNPMLL_02087.
- coenzyme A(4-) + pyruvate -> acetyl-CoA(4-) + formate in the cytosol. pyruvate formate lyase (EC 2.3.1.54), encoded by (ALJNPMLL_03076 and ALJNPMLL_03075) or (ALJNPMLL_03076 and ALJNPMLL_00695) or (ALJNPMLL_04514 and ALJNPMLL_04513) or (ALJNPMLL_03076 and ALJNPMLL_03075 and ALJNPMLL_01337).
- formate + hydron -> CO2 + dihydrogen in the cytosol. Formate-hydrogen lyase, encoded by (ALJNPMLL_04368 and ALJNPMLL_01435 and ALJNPMLL_01437 and ALJNPMLL_01439 and ALJNPMLL_01442 and ALJNPMLL_01441 and ALJNPMLL_01438 and ALJNPMLL_01434 and ALJNPMLL_01436 and ALJNPMLL_01440 and ALJNPMLL_01443) or (ALJNPMLL_04368 and ALJNPMLL_01149 and ALJNPMLL_01148 and ALJNPMLL_01147 and ALJNPMLL_01151 and ALJNPMLL_01150 and ALJNPMLL_01152). Closed in the default model.
- (R)-lactate + NAD(1-) <-> hydron + NADH(2-) + pyruvate in the cytosol. D-lactate dehydrogenase (EC 1.1.1.28), encoded by ALJNPMLL_02590.
- acetate + ATP(4-) + coenzyme A(4-) -> acetyl-CoA(4-) + adenosine 5'-monophosphate(2-) + diphosphate(3-) in the cytosol. acetyl-CoA synthetase (EC 6.2.1.1), encoded by ALJNPMLL_04379.